PS (uditakankananonononono/mega27-02-virtual-cell): Transport
Organism: an organism or community that the file does not name
125 reactions and 68 genes.
The model file names no subsystems; reactions are grouped by the subsystem or pathway that their identifiers have in BiGG, VMH, KEGG or MetaCyc, so a group may be only a fragment of its pathway.

1. 2 Phosphoglycolate transport inout via proton symport
   2-Phosphoglycolate [extracellular space] + H+ [extracellular space] <-> 2-Phosphoglycolate [cytosol] + H+ [cytosol]

2. N-Acetyl-D-glucosamine transport via PEP:Pyr PTS
   N-Acetyl-D-glucosamine [extracellular space] + Phosphoenolpyruvate [cytosol] -> N-Acetyl-D-glucosamine 6-phosphate [cytosol] + Pyruvate [cytosol]
   Genes: Dsui_0742 and Dsui_0743

3. Galactose transport via PTS
   D-Galactose [extracellular space] + Phosphoenolpyruvate [cytosol] <-> D-Galactose 6-phosphate [cytosol] + Pyruvate [cytosol]
   Genes: Dsui_0742 and Dsui_0743

4. Acetate reversible transport via proton symport
   Acetate [cytosol] + H+ [extracellular space] -> Acetate [extracellular space] + H+ [cytosol]

5. Dipeptide transport via ABC system ala-gln
   Ala-Gln [extracellular space] + ATP [cytosol] + H2O [cytosol] -> ADP [cytosol] + Ala-Gln [cytosol] + H+ [cytosol] + Phosphate [cytosol]

6. Dipeptide transport via ABC system ala-gly
   L-alanylglycine [extracellular space] + ATP [cytosol] + H2O [cytosol] -> ADP [cytosol] + L-alanylglycine [cytosol] + H+ [cytosol] + Phosphate [cytosol]

7. Dipeptide transport via ABC system ala-his
   Ala-His [extracellular space] + ATP [cytosol] + H2O [cytosol] -> ADP [cytosol] + Ala-His [cytosol] + H+ [cytosol] + Phosphate [cytosol]

8. Dipeptide transport via ABC system ala-leu
   Ala-Leu [extracellular space] + ATP [cytosol] + H2O [cytosol] -> ADP [cytosol] + Ala-Leu [cytosol] + H+ [cytosol] + Phosphate [cytosol]

9. Dipeptide transport via ABC system ala-thr
   Ala-L-Thr-L [extracellular space] + ATP [cytosol] + H2O [cytosol] -> ADP [cytosol] + Ala-L-Thr-L [cytosol] + H+ [cytosol] + Phosphate [cytosol]

10. L-alanine transport via ABC system
   L-Alanine [extracellular space] + ATP [cytosol] + H2O [cytosol] -> ADP [cytosol] + L-Alanine [cytosol] + H+ [cytosol] + Phosphate [cytosol]
   Genes: Dsui_1023 or (Dsui_0629 and Dsui_1010 and Dsui_2057 and Dsui_2058 and Dsui_2059)

11. AMP transport inout via proton symport
   AMP [extracellular space] + H+ [extracellular space] -> AMP [cytosol] + H+ [cytosol]

12. ARApts
   Phosphoenolpyruvate [cytosol] + D-Xylose [extracellular space] -> Pyruvate [cytosol] + D-Xylulose 5-phosphate [cytosol]

13. Arbutin transport via PEPPyr PTS
   Arbutin [extracellular space] + Phosphoenolpyruvate [cytosol] -> Arbutin 6-phosphate [cytosol] + Pyruvate [cytosol]
   Genes: Dsui_0742 or (Dsui_0742 and Dsui_0743)

14. L arginine phosphate transport inout via proton symport
   L Arginine phosphate [extracellular space] + H+ [extracellular space] <-> L Arginine phosphate [cytosol] + H+ [cytosol]

15. L-ascorbate transport via PEP:Pyr PTS
   L-Ascorbate [extracellular space] + Phosphoenolpyruvate [cytosol] -> L-ascorbate-6-phosphate [cytosol] + Pyruvate [cytosol]
   Genes: Dsui_0742 and Dsui_0743

16. L-aspartate transport via ABC system, EC 3.6.3.21
   L-Aspartate [extracellular space] + ATP [cytosol] + H2O [cytosol] -> ADP [cytosol] + L-Aspartate [cytosol] + H+ [cytosol] + Phosphate [cytosol]
   Genes: Dsui_1023 or Dsui_3302

17. Cytochrome c peroxidase
   2 Ferrocytochrome c C42H53FeN8O6S2 [cytosol] + Hydrogen peroxide [periplasm] -> 2 Ferricytochrome c C42H52FeN8O6S2 [cytosol] + 2 H2O [periplasm]
   Genes: Dsui_0263

18. Cadminum transport out via antiport
   Cadmium [cytosol] + H+ [extracellular space] + Potassium [extracellular space] -> Cadmium [extracellular space] + H+ [cytosol] + Potassium [cytosol]
   Genes: Dsui_3453

19. Potassium transport via uniport (facilitated diffusion)
   Potassium [extracellular space] <-> Potassium [cytosol]
   Genes: Dsui_0298

20. MNXR1163
   ATP [cytosol] + Chsterol c [extracellular space] + H2O [cytosol] -> ADP [cytosol] + Chsterol c [cytosol] + H+ [cytosol] + Phosphate [cytosol]

21. CMP transport inout via proton symport
   CMP [extracellular space] + H+ [extracellular space] -> CMP [cytosol] + H+ [cytosol]

22. Chromate transport out via proton antiport
   Chromate [cytosol] + H+ [extracellular space] -> Chromate [extracellular space] + H+ [cytosol]

23. L-cysteine transport via ABC system, EC 3.6.3.21
   ATP [cytosol] + L-Cysteine [extracellular space] + H2O [cytosol] -> ADP [cytosol] + L-Cysteine [cytosol] + H+ [cytosol] + Phosphate [cytosol]
   Genes: Dsui_1023

24. Dodecanoate transport via proton symport
   Dodecanoate (n-C12:0) [periplasm] + H+ [periplasm] -> Dodecanoate (n-C12:0) [cytosol] + H+ [cytosol]

25. Dipeptide transport via ABC system  ala asp
   Ala L asp L [extracellular space] + ATP [cytosol] + H2O [cytosol] -> ADP [cytosol] + Ala L asp L [cytosol] + H+ [cytosol] + Phosphate [cytosol]
   Genes: Dsui_0415

26. Dipeptide transport via ABC system  gly glu
   ATP [cytosol] + Gly glu L [extracellular space] + H2O [cytosol] -> ADP [cytosol] + Gly glu L [cytosol] + H+ [cytosol] + Phosphate [cytosol]
   Genes: Dsui_0415

27. Dipeptide transport via ABC system  met ala
   ATP [cytosol] + H2O [cytosol] + Met L ala L C8H16N2O3S [extracellular space] -> ADP [cytosol] + H+ [cytosol] + Met L ala L C8H16N2O3S [cytosol] + Phosphate [cytosol]
   Genes: Dsui_0415

28. Dipeptide transport via ABC system  gly asp
   ATP [cytosol] + Gly asp L [extracellular space] + H2O [cytosol] -> ADP [cytosol] + Gly asp L [cytosol] + H+ [cytosol] + Phosphate [cytosol]
   Genes: Dsui_0415

29. Dipeptide transport via ABC system  gly pro L
   ATP [cytosol] + Gly pro L C7H12N2O3 [extracellular space] + H2O [cytosol] -> ADP [cytosol] + Gly pro L C7H12N2O3 [cytosol] + H+ [cytosol] + Phosphate [cytosol]
   Genes: Dsui_0415

30. Dipeptide transport via ABC system  cgly
   ATP [cytosol] + Cys Gly [extracellular space] + H2O [cytosol] -> ADP [cytosol] + Cys Gly [cytosol] + H+ [cytosol] + Phosphate [cytosol]
   Genes: Dsui_0415

31. Dipeptide transport via ABC system  ala glu
   Ala L glu L [extracellular space] + ATP [cytosol] + H2O [cytosol] -> ADP [cytosol] + Ala L glu L [cytosol] + H+ [cytosol] + Phosphate [cytosol]
   Genes: Dsui_0415

32. Dipeptide transport via ABC system  gly asn
   ATP [cytosol] + Gly asn L [extracellular space] + H2O [cytosol] -> ADP [cytosol] + Gly asn L [cytosol] + H+ [cytosol] + Phosphate [cytosol]
   Genes: Dsui_0415

33. DTMP transport inout via proton symport
   DTMP [extracellular space] + H+ [extracellular space] -> DTMP [cytosol] + H+ [cytosol]

34. Fructose 6 phosphate transport via phosphate antiport
   D-Fructose 6-phosphate [extracellular space] + 2 Phosphate [cytosol] -> D-Fructose 6-phosphate [cytosol] + 2 Phosphate [extracellular space]

35. Iron (II) transport via ABC system
   ATP [cytosol] + Fe2+ [extracellular space] + H2O [cytosol] -> ADP [cytosol] + Fe2+ [cytosol] + H+ [cytosol] + Phosphate [cytosol]
   Genes: Dsui_3138

36. Iron (III) transport via ABC system, EC 3.6.3.30
   ATP [cytosol] + Iron (Fe3+) [extracellular space] + H2O [cytosol] -> ADP [cytosol] + Iron (Fe3+) [cytosol] + H+ [cytosol] + Phosphate [cytosol]
   Genes: Dsui_3302

37. Ferric iron uptake, plasma membrane
   Iron (Fe3+) [extracellular space] <-> Iron (Fe3+) [cytosol]
   Genes: Dsui_1655

38. D-fructose transport via PEP:Pyr PTS
   D-Fructose [extracellular space] + Phosphoenolpyruvate [cytosol] -> D-Fructose 1-phosphate [cytosol] + Pyruvate [cytosol]
   Genes: Dsui_0744 or (Dsui_0742 and Dsui_0743) or (Dsui_0702 and Dsui_0742 and Dsui_0743)

39. D-galactonate transport via proton symport, reversible
   D-Galactonate [extracellular space] + H+ [extracellular space] -> D-Galactonate [cytosol] + H+ [cytosol]
   Genes: Dsui_3451

40. Galactitol transport via PEP:Pyr PTS
   Galactitol [extracellular space] + Phosphoenolpyruvate [cytosol] -> Galactitol 1-phosphate [cytosol] + Pyruvate [cytosol]
   Genes: Dsui_0742 and Dsui_0743

41. D-glucosamine transport via PEP:Pyr PTS
   D-Glucosamine [extracellular space] + Phosphoenolpyruvate [cytosol] -> D-Glucosamine 6-phosphate [cytosol] + Pyruvate [cytosol]
   Genes: Dsui_0742 and Dsui_0743

42. D-glucose transport via PEP:Pyr PTS
   D-Glucose [extracellular space] + Phosphoenolpyruvate [cytosol] -> D-Glucose 6-phosphate [cytosol] + Pyruvate [cytosol]
   Genes: Dsui_0742 and Dsui_0743

43. L-glutamine transport via ABC system, EC 3.6.3.21
   ATP [cytosol] + L-Glutamine [extracellular space] + H2O [cytosol] -> ADP [cytosol] + L-Glutamine [cytosol] + H+ [cytosol] + Phosphate [cytosol]
   Genes: Dsui_1023 or Dsui_1690 or Dsui_3374

44. L-glutamate transport via ABC system, EC 3.6.3.21
   ATP [cytosol] + L-Glutamate [extracellular space] + H2O [cytosol] -> ADP [cytosol] + L-Glutamate [cytosol] + H+ [cytosol] + Phosphate [cytosol]
   Genes: Dsui_1023 or Dsui_3302

45. Na+/glutamate symport
   L-Glutamate [extracellular space] + Sodium [extracellular space] -> L-Glutamate [cytosol] + Sodium [cytosol]
   Genes: Dsui_3482

46. Gly-Cys ABC transporters
   ATP [cytosol] + Gly-Cys [extracellular space] + H2O [cytosol] -> ADP [cytosol] + Gly-Cys [cytosol] + Phosphate [cytosol]

47. Dipeptide transport via ABC system gly-gln
   ATP [cytosol] + Gly-Gln [extracellular space] + H2O [cytosol] -> ADP [cytosol] + Gly-Gln [cytosol] + H+ [cytosol] + Phosphate [cytosol]

48. Gly-Leu ABC transporters
   ATP [cytosol] + Gly-Leu [extracellular space] + H2O [cytosol] -> ADP [cytosol] + Gly-Leu [cytosol] + Phosphate [cytosol]

49. Dipeptide transport via ABC system gly-met
   ATP [cytosol] + Gly-Met [extracellular space] + H2O [cytosol] -> ADP [cytosol] + Gly-Met [cytosol] + H+ [cytosol] + Phosphate [cytosol]

50. Gly-Phe ABC transporters
   ATP [cytosol] + Gly-Phe [extracellular space] + H2O [cytosol] -> ADP [cytosol] + Gly-Phe [cytosol] + Phosphate [cytosol]

51. Gly-Try ABC transporters
   ATP [cytosol] + Gly-Tyr [extracellular space] + H2O [cytosol] -> ADP [cytosol] + Gly-Tyr [cytosol] + Phosphate [cytosol]

52. GMP transport inout via proton symport
   GMP [extracellular space] + H+ [extracellular space] -> GMP [cytosol] + H+ [cytosol]

53. Glutathione transport
   ATP [cytosol] + Reduced glutathione [extracellular space] + H2O [cytosol] -> ADP [cytosol] + Reduced glutathione [cytosol] + H+ [cytosol] + Phosphate [cytosol]
   Genes: Dsui_1023 or Dsui_3302 or (Dsui_2799 and Dsui_2800)

54. H2s transport (diffusion)
   Hydrogen sulfide [cytosol] <-> Hydrogen sulfide [extracellular space]
   Genes: none (spontaneous)

55. Hexadecanoate transport via proton symport
   H+ [periplasm] + Hexadecanoate (n-C16:0) [periplasm] -> H+ [cytosol] + Hexadecanoate (n-C16:0) [cytosol]
   Genes: Dsui_0321

56. L-histidine transport via ABC system, EC 3.6.3.21
   ATP [cytosol] + H2O [cytosol] + L-Histidine [extracellular space] -> ADP [cytosol] + H+ [cytosol] + L-Histidine [cytosol] + Phosphate [cytosol]
   Genes: Dsui_1023

57. Hydroxymethl pyrimidine phosphate ABC transport
   4-Amino-5-hydroxymethyl-2-methylpyrimidine [extracellular space] + ATP [cytosol] + H2O [cytosol] -> 4-Amino-5-hydroxymethyl-2-methylpyrimidine [cytosol] + ADP [cytosol] + H+ [cytosol] + Phosphate [cytosol]

58. Hydroquinone transport inout via proton symport
   H+ [extracellular space] + Hydroquinone [extracellular space] <-> H+ [cytosol] + Hydroquinone [cytosol]

59. L-isoleucine transport via ABC system
   ATP [cytosol] + H2O [cytosol] + L-Isoleucine [extracellular space] -> ADP [cytosol] + H+ [cytosol] + L-Isoleucine [cytosol] + Phosphate [cytosol]
   Genes: Dsui_1023 or (Dsui_0629 and Dsui_1010 and Dsui_2057 and Dsui_2058 and Dsui_2059)

60. L isoleucine reversible transport via proton symport
   H+ [extracellular space] + L-Isoleucine [extracellular space] -> H+ [cytosol] + L-Isoleucine [cytosol]

61. Cysteate transport via ABC system
   L-Cysteate [extracellular space] + ATP [cytosol] + H2O [cytosol] -> L-Cysteate [cytosol] + ADP [cytosol] + H+ [cytosol] + Phosphate [cytosol]
   Genes: Dsui_2121 and Dsui_3463

62. L-leucine transport via ABC system
   ATP [cytosol] + H2O [cytosol] + L-Leucine [extracellular space] -> ADP [cytosol] + H+ [cytosol] + L-Leucine [cytosol] + Phosphate [cytosol]
   Genes: Dsui_1023 or (Dsui_0629 and Dsui_1010 and Dsui_2057 and Dsui_2058 and Dsui_2059)

63. Maltose transport via ABC system, EC 3.6.3.19
   ATP [cytosol] + H2O [cytosol] + Maltose [extracellular space] -> ADP [cytosol] + H+ [cytosol] + Maltose [cytosol] + Phosphate [cytosol]

64. Maltose transport via PEP:Pyr PTS
   Maltose [extracellular space] + Phosphoenolpyruvate [cytosol] -> Maltose 6'-phosphate [cytosol] + Pyruvate [cytosol]
   Genes: Dsui_0742 and Dsui_0743

65. MAN1P transport inout via proton symport
   H+ [extracellular space] + D-Mannose 1-phosphate [extracellular space] <-> H+ [cytosol] + D-Mannose 1-phosphate [cytosol]

66. D-mannose transport via PEP:Pyr PTS
   D-Mannose [extracellular space] + Phosphoenolpyruvate [cytosol] -> D-Mannose 6-phosphate [cytosol] + Pyruvate [cytosol]
   Genes: Dsui_0702 or Dsui_0744 or (Dsui_0742 and Dsui_0743) or (Dsui_0702 and Dsui_0742 and Dsui_0743)

67. D-methionine transport via ABC system
   ATP [cytosol] + H2O [cytosol] + D-Methionine [extracellular space] -> ADP [cytosol] + H+ [cytosol] + D-Methionine [cytosol] + Phosphate [cytosol]
   Genes: Dsui_2068 or (Dsui_1023 and Dsui_2064)

68. L methionine R oxide transport via ABC system
   ATP [cytosol] + H2O [cytosol] + L methionine R oxide [extracellular space] -> ADP [cytosol] + H+ [cytosol] + L methionine R oxide [cytosol] + Phosphate [cytosol]
   Genes: Dsui_2068

69. L methionine S oxide transport via ABC system
   ATP [cytosol] + H2O [cytosol] + L Methionine S oxide [extracellular space] -> ADP [cytosol] + H+ [cytosol] + L Methionine S oxide [cytosol] + Phosphate [cytosol]
   Genes: Dsui_2068

70. L-methionine transport via ABC system
   ATP [cytosol] + H2O [cytosol] + L-Methionine [extracellular space] -> ADP [cytosol] + H+ [cytosol] + L-Methionine [cytosol] + Phosphate [cytosol]
   Genes: Dsui_1023 or Dsui_2067 or Dsui_2068

71. Magnesium transport in/out via permease (no H+)
   Magnesium [cytosol] <-> Magnesium [extracellular space]
   Genes: Dsui_0965 or Dsui_1345

72. Mannitol transport via PEP:Pyr PTS
   D-Mannitol [extracellular space] + Phosphoenolpyruvate [cytosol] -> D-Mannitol 1-phosphate [cytosol] + Pyruvate [cytosol]
   Genes: Dsui_0742 and Dsui_0743

73. Methanesulfonate transport via ABC system
   ATP [cytosol] + H2O [cytosol] + Methanesulfonate [extracellular space] -> ADP [cytosol] + H+ [cytosol] + Methanesulfonate [cytosol] + Phosphate [cytosol]
   Genes: Dsui_2121 and Dsui_3463

74. NADH: quinone oxidoreductas, NQR-type
   4 H+ [cytosol] + Sodium [cytosol] + NADH [cytosol] + Ubiquinone-8 [cytosol] -> 3 H+ [periplasm] + Sodium [periplasm] + NAD+ [cytosol] + Ubiquinol-8 [cytosol]
   Genes: Dsui_2984

75. Nickel transport in/out via permease(noH+)
   Nickel [cytosol] <-> Nickel [extracellular space]
   Genes: Dsui_1146 or Dsui_1345

76. Nitrate transport in via proton symport
   H+ [extracellular space] + Nitrate [extracellular space] -> H+ [cytosol] + Nitrate [cytosol]
   Genes: Dsui_1896

77. Octadecanoate transport via proton symport
   H+ [periplasm] + Octadecanoate (n-C18:0) [periplasm] -> H+ [cytosol] + Octadecanoate (n-C18:0) [cytosol]
   Genes: Dsui_1401

78. Octadecenoate transport via proton symport
   H+ [periplasm] + Octadecenoate (n-C18:1) [periplasm] -> H+ [cytosol] + Octadecenoate (n-C18:1) [cytosol]
   Genes: Dsui_1401

79. Oxalate transport in via proton symport
   H+ [extracellular space] + Oxalate [extracellular space] -> H+ [cytosol] + Oxalate [cytosol]

80. Phosphate transport via ABC system, EC 3.6.3.27
   ATP [cytosol] + H2O [cytosol] + Phosphate [extracellular space] -> ADP [cytosol] + H+ [cytosol] + 2 Phosphate [cytosol]
   Genes: Dsui_3053 or (Dsui_3053 and Dsui_3054 and Dsui_3055)

81. Phosphate transport in/out via three Na+ symporter
   3 Sodium [extracellular space] + Phosphate [extracellular space] -> 3 Sodium [cytosol] + Phosphate [cytosol]
   Genes: Dsui_1235

82. Tripeptide Opp3 transport
   ATP [cytosol] + H2O [cytosol] + Proline-histidine-glutamine tripeptide [extracellular space] -> ADP [cytosol] + H+ [cytosol] + Phosphate [cytosol] + Proline-histidine-glutamine tripeptide [cytosol]
   Genes: Dsui_2800

83. L-proline transport via ABC system
   ATP [cytosol] + H2O [cytosol] + L-Proline [extracellular space] -> ADP [cytosol] + H+ [cytosol] + Phosphate [cytosol] + L-Proline [cytosol]
   Genes: Dsui_1023

84. Putrescine transport via ABC system, EC 3.6.3.31
   ATP [cytosol] + H2O [cytosol] + Putrescine [extracellular space] -> ADP [cytosol] + H+ [cytosol] + Phosphate [cytosol] + Putrescine [cytosol]
   Genes: Dsui_2341

85. L-rhamnose transport (ATP-dependent)
   ATP [cytosol] + H2O [cytosol] + L-Rhamnose [extracellular space] -> ADP [cytosol] + H+ [cytosol] + Phosphate [cytosol] + L-Rhamnose [cytosol]
   Genes: Dsui_0414 and Dsui_0415 and Dsui_2800

86. Tripeptide transport
   ATP [cytosol] + H2O [cytosol] + Serine-glutamine-glycine tripeptide [extracellular space] -> ADP [cytosol] + H+ [cytosol] + Phosphate [cytosol] + Serine-glutamine-glycine tripeptide [cytosol]
   Genes: Dsui_2800

87. SKMt2
   H+ [extracellular space] + Shikimate [extracellular space] -> H+ [cytosol] + Shikimate [cytosol]

88. Sulfate transport in via proton symport
   H+ [extracellular space] + Sulfate [extracellular space] -> H+ [cytosol] + Sulfate [cytosol]
   Genes: Dsui_1250

89. STFRNAt
   Staphyloferrin A [cytosol] -> Staphyloferrin A [extracellular space]
   Genes: Dsui_2231

90. Sucrose transport via PEP:Pyr PTS
   Phosphoenolpyruvate [cytosol] + Sucrose [extracellular space] -> Pyruvate [cytosol] + Sucrose 6-phosphate [cytosol]
   Genes: Dsui_0742 and Dsui_0743

91. Sulfate transport via ABC system, EC 3.6.3.25
   ATP [cytosol] + H2O [cytosol] + Sulfate [extracellular space] -> ADP [cytosol] + H+ [cytosol] + Phosphate [cytosol] + Sulfate [cytosol]
   Genes: Dsui_0561 or (Dsui_0258 and Dsui_0260)

92. Sulfur diffusion
   Sulfur [extracellular space] <-> Sulfur [cytosol]
   Genes: none (spontaneous)

93. Taurine transport via ABC system, EC 3.6.3.36
   ATP [cytosol] + H2O [cytosol] + Taurine [extracellular space] -> ADP [cytosol] + H+ [cytosol] + Phosphate [cytosol] + Taurine [cytosol]
   Genes: Dsui_3463 or Dsui_3464 or (Dsui_2121 and Dsui_3463) or (Dsui_3462 and Dsui_3463)

94. L threonine reversible transport via proton symport
   H+ [extracellular space] + L-Threonine [extracellular space] -> H+ [cytosol] + L-Threonine [cytosol]

95. Trehalose transport via PEP:Pyr PTS, EC 2.7.1.69
   Phosphoenolpyruvate [cytosol] + Trehalose [extracellular space] -> Pyruvate [cytosol] + Alpha,alpha'-Trehalose 6-phosphate [cytosol]
   Genes: Dsui_0742 and Dsui_0743

96. Thiosulfate permease
   H+ [extracellular space] + Thiosulfate [extracellular space] -> H+ [cytosol] + Thiosulfate [cytosol]
   Genes: Dsui_0548

97. Thiosulfate transport via ABC system, EC 3.6.3.25
   ATP [cytosol] + H2O [cytosol] + Thiosulfate [extracellular space] -> ADP [cytosol] + H+ [cytosol] + Phosphate [cytosol] + Thiosulfate [cytosol]
   Genes: Dsui_0561

98. Tetracyline/H+ Antiport
   H+ [extracellular space] + Tetracycline [cytosol] -> H+ [cytosol] + Tetracycline [extracellular space]
   Genes: Dsui_3480

99. L-valine transport via ABC system
   ATP [cytosol] + H2O [cytosol] + L-Valine [extracellular space] -> ADP [cytosol] + H+ [cytosol] + Phosphate [cytosol] + L-Valine [cytosol]
   Genes: Dsui_1023 or (Dsui_0629 and Dsui_1010 and Dsui_2057 and Dsui_2058 and Dsui_2059)

100. L valine reversible transport via proton symport
   H+ [extracellular space] + L-Valine [extracellular space] -> H+ [cytosol] + L-Valine [cytosol]

101. D-xylose transport via ABC system
   ATP [cytosol] + H2O [cytosol] + D-Xylose [extracellular space] -> ADP [cytosol] + H+ [cytosol] + Phosphate [cytosol] + D-Xylose [cytosol]
   Genes: Dsui_0414 and Dsui_2800

102. Acetoin transport via ABC system
   R Acetoin [extracellular space] + ATP [cytosol] + H2O [cytosol] -> R Acetoin [cytosol] + ADP [cytosol] + H+ [cytosol] + Phosphate [cytosol]
   Genes: Dsui_1462 or (Dsui_1462 and Dsui_2858)

103. Acetoin efflux  via ABC system
   R Acetoin [cytosol] + ATP [cytosol] + H2O [cytosol] -> R Acetoin [extracellular space] + ADP [cytosol] + H+ [cytosol] + Phosphate [cytosol]
   Genes: Dsui_1462 and Dsui_2858

104. Cobalt (Co+2) transport via diffusion (extracellular to cytoplasm)
   Co2+ [cytosol] <-> Co2+ [extracellular space]
   Genes: Dsui_1345

105. Cobalt transport via ABC system
   ATP [cytosol] + Co2+ [extracellular space] + H2O [cytosol] -> ADP [cytosol] + Co2+ [cytosol] + H+ [cytosol] + Phosphate [cytosol]
   Genes: Dsui_2746 or (Dsui_2955 and Dsui_2956) or (Dsui_2957 and Dsui_2958)

106. Copper transport via ABC system, EC 3.6.3.4
   ATP [cytosol] + Copper [extracellular space] + H2O [cytosol] -> ADP [cytosol] + Copper [cytosol] + H+ [cytosol] + Phosphate [cytosol]
   Genes: Dsui_1076 or Dsui_1625

107. Copper export via ATPase, EC 3.6.3.4
   ATP [cytosol] + Copper [cytosol] + H2O [cytosol] -> ADP [cytosol] + Copper [extracellular space] + H+ [cytosol] + Phosphate [cytosol]
   Genes: Dsui_1076 or Dsui_1625 or Dsui_1650 or (Dsui_1650 and Dsui_1651)

108. Manganese transport via ABC system, EC 3.6.3.35
   ATP [cytosol] + H2O [cytosol] + Manganese [extracellular space] -> ADP [cytosol] + H+ [cytosol] + Manganese [cytosol] + Phosphate [cytosol]
   Genes: Dsui_0583 or Dsui_1622

109. T0034b, EC 3.6.3.35
   ATP [cytosol] + H2O [cytosol] + Manganese [cytosol] -> ADP [cytosol] + H+ [cytosol] + Manganese [extracellular space] + Phosphate [cytosol]
   Genes: Dsui_0585

110. Molybdate transport via ABC system, EC 3.6.3.29
   ATP [cytosol] + H2O [cytosol] + Molybdate [extracellular space] -> ADP [cytosol] + H+ [cytosol] + Molybdate [cytosol] + Phosphate [cytosol]
   Genes: Dsui_0561 or Dsui_0564 or Dsui_1490

111. T06232b, EC 3.6.3.29
   ATP [cytosol] + H2O [cytosol] + Molybdate [cytosol] -> ADP [cytosol] + H+ [cytosol] + Molybdate [extracellular space] + Phosphate [cytosol]

112. D-ribose transport via ABC system, EC 3.6.3.17
   ATP [cytosol] + H2O [cytosol] + D-Ribose [extracellular space] -> ADP [cytosol] + H+ [cytosol] + Phosphate [cytosol] + D-Ribose [cytosol]
   Genes: Dsui_0753 or Dsui_2364

113. D ribose transport out via ABC system
   ATP [cytosol] + H2O [cytosol] + D-Ribose [cytosol] -> ADP [cytosol] + H+ [cytosol] + Phosphate [cytosol] + D-Ribose [extracellular space]
   Genes: Dsui_2364

114. Zinc transport out via antiport
   H+ [extracellular space] + Potassium [extracellular space] + Zinc [cytosol] -> H+ [cytosol] + Potassium [cytosol] + Zinc [extracellular space]
   Genes: Dsui_3453

115. Zinc transport via ABC system, EC 3.6.3.5
   ATP [cytosol] + H2O [cytosol] + Zinc [extracellular space] -> ADP [cytosol] + H+ [cytosol] + Phosphate [cytosol] + Zinc [cytosol]
   Genes: Dsui_0753

Boundary reactions, extracellular space, both ways: 4-Hydroxy-benzyl alcohol; Chloride; 3-[(3aS,4S,5R,7aS)-5-hydroxy-7a-methyl-1-oxo-octahydro-1H-indene-4-carboxylate.

Boundary reactions, cytosol, both ways: Benzaldehyde; Diacetyl; Indole 3 acetaldehyde; Phenylethyl alcohol.

Boundary reactions, extracellular space, leaves the system: Pimelate; Trithionate; Folate.